Exchange and demand reactions in an organism or community that the file does not name
Subsystem of SRR9221937.asm1 (Gibbons-Lab/2021_microbiome_course_data), a genome-scale metabolic model of an organism or community that the file does not name. It holds 245 reactions.

Boundary reactions, cytosol, leaves the system: Lipoate (protein bound); Siroheme.
Boundary reactions, extracellular space, both ways: 1,5-Diaminopentane; 2',3'-Cyclic AMP; 2',3'-Cyclic CMP; 2',3'-Cyclic GMP; 2',3'-Cyclic UMP; 2,3-diaminopropionate; 2,5-diketo-D-gluconate; 2-Aminoethylphosphonate; 2 methylpropanoic acid; 3 AMP; 3 CMP; 3 Hydroxy 4 acetylthiobutanoic acid; 3 methylbutanoic acid; 3-Oxoadipate; 3 UMP; 4-Aminobutanoate; 4-Amino-5-hydroxymethyl-2-methylpyrimidine; 4-Hydroxy-benzyl alcohol; Trans 4 Hydroxy L proline; 5-Methylthio-D-ribose; 6 acetylthiohexanoic acid; L-alanine-L-glutamate; 3 hydroxynonanoic acid; 4-aminobenzoate-glutamate; Acetate; Acetoacetate; Acetaldehyde; N-Acetyl-D-glucosamine; N-Acetyl-D-mannosamine; N-Acetylneuraminate; R Acetoin; Adenine; Adenosine; Ala L asp L; Ala L glu L; Ala-L-Thr-L; D-Alanine; L-Alanine; Ala-Gln; Ala-His; Ala-Leu; L-alanylglycine; N-Acetyl-D-glucosamine(anhydrous)N-Acetylmuramic acid; L-Arabinose; Arbutin; L-Arginine; L-Asparagine; L-Aspartate; Biotin; Butyrate (n-C4:0); Benzoate; Benzaldehyde; Benzyl alcohol; Calcium; L-Carnosine; Catechol; Cellobiose; Cys Gly; Choline; N,N'-diacetylchitobiose; Trans-Cinnamate; Citrate; Chloride; CO2; Carbon monoxide; Co2+; L-Carnitine; Copper; L-Cysteine; Cytidine; 2,3-dihydroxybenzoate; Deoxyribose; D-Xylonate; Enterochelin; Ethanolamine; Fe2+; Iron (Fe3+); Fe(III)dicitrate; Ferrypyoverdine P putida KT2440 specific; Fe-enterobactin; Folate; Formate; N-Formimidoyl-L-glutamate; Formamide; D-Fructose; Fumarate; Beta D-Galactose; D-Galactose; D-Galactarate; D-Galactonate; D Galactarate; Galactomannan(n=4 repeat units mannose, alpha-1,4 man); Galactomannan(n=6 repeat units mannose, alpha-1,4 man); Galactitol; D-Galacturonate; D-Glucosamine; D-Glucose; Alpha D-glucose; Glucomannan (n=4 repeat units, glc beta-1,4 man); Glucomannan (n=6 repeat units, glc beta-1,4 man); D Gluconate; D-Glucarate; L-Glutamine; L-Glutamate; Beta-1,3/1,4-glucan (Barley, n=4, Glc beta1->3,4 Glc); Beta-1,3/1,4-glucan (Barley, n=6, Glc beta1->3,4 Glc); Gly asn L; Gly asp L; Gly-Cys; Glycine; Gly-Gln; Gly glu L; Gly-Leu; Gly-Met; Gly-Phe; Gly pro L C7H12N2O3; Gly-Tyr; Glycine betaine; Glycerol 3-phosphate; Glycine-glycine-glutamine tripeptide; Guanosine; Reduced glutathione; Guanine; Hydrogen; H2O; Hydrogen sulfide; H+; Hydroxylamine; Bicarbonate; Hexanesulfonate; L-Histidine; Hydroquinone; Hexanoate (n-C6:0); Hypoxanthine; Isobutanol; Isocitrate; L-Isoleucine; Indole 3 acetate; Indole; Myo-Inositol; Iron bound extracellular staphyloferrin A; Iron bound extracellular staphyloferrin B; Potassium; L-Lactate; Lactose; L-Leucine; Lipoate; Laminaribiose; Linoleic acid (all cis C18:2) n-6; L-Lysine.
Boundary reactions, extracellular space, both ways: Lysine-glutamine-glycine tripeptide; D-Malate; L-Malate; Maltose; Maltoheptaose; Maltohexaose; Maltotriose; D-Mannose; Melibiose; Methanol; Met L ala L C8H16N2O3S; D-Methionine; L-Methionine; L methionine R oxide; L Methionine S oxide; L-methionine-R-sulfoxide; L-Methionine Sulfoxide; Magnesium; Manganese; D-Mannitol 1-phosphate; D-Mannitol; Molybdate; Methanesulfonate; Nitrogen; Nicotinate; Ammonium; Nitrite; Nitrate; Nitric oxide; O2; Octadecenoate (n-C18:1); L Ornithine; Ornithine; Oxalate; Phenylacetaldehyde; Phenylethyl alcohol; Phenethylamine; L-Phenylalanine; 10 Phenyldecanoic acid; 9 Phenylnonanoic acid; Phosphate; Propanoyl phosphate; Diphosphate; L-Proline; L-Prolinylglycine; Proline-histidine-glutamine tripeptide; Putrescine; Petroselaidic acid; Pyridoxine; Pyoverdine P putida specific; D-Ribose; Riboflavin C17H20N4O6; L-Rhamnose; Sulfur; Salmochelin-S4; Salmochelin-S4-Fe-III; D-Sorbitol; Selenate; D-Serine; L-Serine; Serine-glutamine-glycine tripeptide; Selenite; Sulfite; Sulfate; Spermidine; Staphyloferrin A; Staphyloferrin B; Succinate; Sucrose; D-tartrate; L-tartrate; Taurine; Thiamin; L-Threonine; Thymine; Toluene; Trehalose; L-Tryptophan; Thiosulfate; L-Tyrosine; Undecaprenyl diphosphate; Undecaprenyl phosphate; UDP-D-glucuronate; Uracil; Urate; Uridine; L-Valine; Xanthine; Xylotriose; D-Xylose; Xylan (4 backbone units, 1 glcur side chain); Xylobiose; Zinc.